De Novo Triacylglycerol Biosynthesis TG(21:0/17:0/i-15:0) (SMP0102218, PW103258)

Organism: Mus musculus
Category: Metabolite Pathway / Metabolic
Propagated by homology from SMP0035407

Reactions
1. NADH + Dihydroxyacetone phosphate + Hydrogen Ion => NAD + Glycerol 3-phosphate; catalysed by Glycerol-3-phosphate dehydrogenase [NAD(+)], cytoplasmic (Gpd1)
2. Heneicosanoyl-CoA + Glycerol 3-phosphate => Coenzyme A + LPA(21:0/0:0); catalysed by Glycerol-3-phosphate acyltransferase 1, mitochondrial (Gpam)
3. Transport: LPA(21:0/0:0) [Mitochondrial Outer Membrane] => LPA(21:0/0:0) [Endoplasmic Reticulum Membrane]
4. Heptadecanoyl-CoA + LPA(21:0/0:0) => Coenzyme A + PA(21:0/17:0); catalysed by 1-acyl-sn-glycerol-3-phosphate acyltransferase beta (Agpat2)
5. PA(21:0/17:0) + Water => DG(21:0/17:0/0:0) + Phosphate; catalysed by Phosphatidate phosphatase LPIN1 (Lpin1)
6. DG(21:0/17:0/0:0) + Isopentadecanoyl-CoA => Coenzyme A + TG(21:0/17:0/i-15:0); catalysed by Diacylglycerol O-acyltransferase 1 (Dgat1)

Linked pathways
Glycolysis via Dihydroxyacetone phosphate

Proteins
Diacylglycerol O-acyltransferase 1 (Dgat1, Q9Z2A7); Glycerol-3-phosphate acyltransferase 1, mitochondrial (Gpam, Q61586); Phosphatidate phosphatase LPIN1 (Lpin1, Q91ZP3); 1-acyl-sn-glycerol-3-phosphate acyltransferase beta (Agpat2, Q8K3K7); Glycerol-3-phosphate dehydrogenase [NAD(+)], cytoplasmic (Gpd1, P13707)

Metabolites
Coenzyme A; DG(21:0/17:0/0:0); Dihydroxyacetone phosphate; Glycerol 3-phosphate; Heneicosanoyl-CoA; Heptadecanoyl-CoA; Hydrogen Ion; Isopentadecanoyl-CoA; LPA(21:0/0:0); NAD; NADH; PA(21:0/17:0); Phosphate; TG(21:0/17:0/i-15:0); Water

Description
A triglyceride (TG, triacylglycerol, TAG, or triacylglyceride) is an ester derived from glycerol and three fatty acids. Triglycerides are the main constituents of body fat in humans and other animals, as well as vegetable fat. They are also present in the blood to enable the bidirectional transference of adipose fat and blood glucose from the liver, and are a major component of human skin oils (Wikipedia). De novo biosynthesis of triglycerides is also known as the phosphatidic acid pathway, and it is mainly associated with the liver and adipose tissue. All membrane-localized enzymes are coloured dark green in the image. First, dihydroxyacetone phosphate (or glycerone phosphate) from glycolysis is used by the cytosolic enzyme glycerol-3-phosphate dehydrogenase [NAD(+)] to synthesize sn-glycerol 3-phosphate. Second, the mitochondrial outer membrane enzyme glycerol-3-phosphate acyltransferase esterifies an acyl-group to the sn-1 position of sn-glycerol 3-phosphate to form 1-acyl-sn-glycerol 3-phosphate (lysophosphatidic acid or LPA). The next three steps are localized to the endoplasmic reticulum membrane. The enzyme 1-acyl-sn-glycerol-3-phosphate acyltransferase converts LPA into phosphatidic acid (1,2-diacyl-sn-glycerol 3-phosphate) by esterifying an acyl-group to the sn-2 position of the glycerol backbone. Next, magnesium-dependent phosphatidate phosphatase catalyzes the conversion of phosphatidic acid into diacylglycerol. Last, the enzyme diacylglycerol O-acyltransferase synthesizes triacylglycerol from diacylglycerol and a fatty acyl-CoA.

References
PMID 8944226, PMID 3027100, PMID 3755721, PMID 3015943, PMID 11792863, PMID 11138012, PMID 16141072